Citrate cycle (TCA cycle) in Capnocytophaga sputigena
Subsystem of 1019.50 (emmamglass/PATHGENN), a genome-scale metabolic model of Capnocytophaga sputigena. It holds 12 reactions and 16 genes.
The model file names no subsystems; reactions are grouped by the subsystem or pathway that their identifiers have in BiGG, VMH, KEGG or MetaCyc, so a group may be only a fragment of its pathway.
Identifiers like caba:SBC2_75270 are KEGG genes, often of other species, which seem to stand in for this genome's matching genes.

1. Complex_II, EC 1.3.5.1
   Succinate + Q <-> Fumarate + QH2  (cytosol)
   Genes: caba:SBC2_75270 or cspu:CGC55_05295 or cspu:CGC55_05305 or eyy:EGYY_26430 or coc:Coch_0241

2. Fumarate Hydratase, EC 4.2.1.2
   L-Malate <-> H2O + Fumarate  (cytosol)
   Genes: capn:CBG49_09050

3. Succinate Thiokinase, EC 6.2.1.5
   ATP + CoA + Succinate <-> ADP + Phosphate + Succinyl-CoA  (cytosol)
   Genes: cspu:CGC55_01630 or cspu:CGC55_12870

4. 2-oxoacid dehydrogenase family protein, EC 2.3.1.61
   Succinyl-CoA + Dihydrolipoamide-E <-> S-Succinyldihydrolipoamide-E + CoA  (cytosol)
   Genes: cspu:CGC55_12690 or cspu:CGC55_12465

5. 2-oxoglutarate dehydrogenase E1 component, putative / oxoglutarate decarboxylase, putative / alpha-ketoglutaric dehydrogenase, putative, EC 1.2.4.2
   3-Carboxy-1-hydroxypropyl-ThPP + Enzyme N6-(lipoyl)lysine <-> TPP + S-Succinyldihydrolipoamide-E  (cytosol)
   Genes: cspu:CGC55_12450

6. 2-Oxoglutarate Dehydrogenase E1 Component, Putative / Oxoglutarate Decarboxylase, Putative / Alpha-Ketoglutaric Dehydrogenase, Putative, EC 1.2.4.2
   2-Oxoglutarate + TPP + H+ -> 3-Carboxy-1-hydroxypropyl-ThPP + CO2  (cytosol)
   Genes: cspu:CGC55_12450

7. Malate Dehydrogenase (Nad), EC 1.1.1.299, 1.1.1.37
   L-Malate + NAD <-> NADH + Oxaloacetate + H+  (cytosol)
   Genes: capn:CBG49_07775

8. Citrate Synthase, EC 2.3.3.1, 2.3.3.16, 2.3.3.3
   H2O + Acetyl-CoA + Oxaloacetate -> CoA + H+ + Citrate  (cytosol)
   Genes: cspu:CGC55_10770

9. Aconitate Hydratase, EC 4.2.1.3, 4.2.1.4
   Citrate <-> H2O + cis-Aconitate  (cytosol)
   Genes: hyf:DTO96_101282 or cspu:CGC55_10780

10. Aconitate Hydratase, Cytoplasmic, Putative / Citrate Hydro-Lyase/Aconitase, Putative, EC 4.2.1.3
   cis-Aconitate + H2O <-> Isocitrate  (cytosol)
   Genes: hyf:DTO96_101282 or cspu:CGC55_10780

11. Isocitrate:Nadp+ Oxidoreductase, EC 1.1.1.42
   NADP + Isocitrate <-> NADPH + H+ + Oxalosuccinate  (cytosol)
   Genes: cspu:CGC55_10775

12. IDH (ambiguous), EC 1.1.1.42, 4.1.1.-
   Oxalosuccinate + H+ -> CO2 + 2-Oxoglutarate  (cytosol)
   Genes: cspu:CGC55_10775

Genes: hyf:DTO96_101282, cspu:CGC55_10780, caba:SBC2_75270, cspu:CGC55_05295, cspu:CGC55_05305, eyy:EGYY_26430, coc:Coch_0241, cspu:CGC55_12690, cspu:CGC55_12465, cspu:CGC55_01630, cspu:CGC55_12870, cspu:CGC55_12450, capn:CBG49_07775, cspu:CGC55_10775, cspu:CGC55_10770, capn:CBG49_09050